# Nucleotide metabolism - Candidatus Nitrosymbiomonas proteolyticus
KEGG pathway npy01232
Organism: Candidatus Nitrosymbiomonas proteolyticus (Prokaryotes > Bacteria > Armatimonadota > Nitrosymbiomonas)
Genes are placed on KEGG's reference pathway by orthology. The organism may not use every step.
Class: Pathway map

Guanine ribonucleotide biosynthesis, IMP => GDP,GTP (module M00050, complete in this genome)
1. IMP => Xanthosine 5'-phosphate. IMP + NAD+ + H2O <=> Xanthosine 5'-phosphate + NADH + H+ (R01130, EC 1.1.1.205). Catalysed by IMP dehydrogenase: NPRO_15810.
2. Xanthosine 5'-phosphate => GMP. ATP + Xanthosine 5'-phosphate + Ammonia <=> AMP + Diphosphate + GMP (R01230, EC 6.3.5.2). Catalysed by GMP synthase (glutamine-hydrolysing): NPRO_23110. Alternatively: ATP + Xanthosine 5'-phosphate + L-Glutamine + H2O <=> AMP + Diphosphate + GMP + L-Glutamate (R01231, EC 6.3.5.2). Catalysed by GMP synthase (glutamine-hydrolysing): NPRO_23110.
3. GMP <=> GDP. ATP + GMP <=> ADP + GDP (R00332, EC 2.7.4.8). Catalysed by guanylate kinase: NPRO_10900.
4. GDP <=> GTP. ATP + GDP <=> ADP + GTP (R00330, EC 2.7.4.6). Catalysed by nucleoside-diphosphate kinase: NPRO_08800.

Pyrimidine ribonucleotide biosynthesis, UMP => UDP/UTP,CDP/CTP (module M00052, complete in this genome)
1. UMP <=> UDP. ATP + UMP <=> ADP + UDP (R00158, EC 2.7.4.22). Catalysed by uridylate kinase: NPRO_21350.
2. UDP <=> UTP. ATP + UDP <=> ADP + UTP (R00156, EC 2.7.4.6). Catalysed by nucleoside-diphosphate kinase: NPRO_08800.
3. UTP => CTP. ATP + UTP + Ammonia <=> ADP + Orthophosphate + CTP (R00571, EC 6.3.4.2). Catalysed by CTP synthase: NPRO_13840. Alternatively: ATP + UTP + L-Glutamine + H2O <=> ADP + Orthophosphate + CTP + L-Glutamate (R00573, EC 6.3.4.2). Catalysed by CTP synthase: NPRO_13840.
4. CTP <=> CDP. ATP + CDP <=> ADP + CTP (R00570, EC 2.7.4.6). Catalysed by nucleoside-diphosphate kinase: NPRO_08800.

Adenine ribonucleotide biosynthesis, IMP => ADP,ATP (module M00049, complete in this genome)
1. IMP => N6-(1,2-Dicarboxyethyl)-AMP. GTP + IMP + L-Aspartate <=> GDP + Orthophosphate + N6-(1,2-Dicarboxyethyl)-AMP (R01135, EC 6.3.4.4). Catalysed by adenylosuccinate synthase: NPRO_05340.
2. N6-(1,2-Dicarboxyethyl)-AMP => AMP. N6-(1,2-Dicarboxyethyl)-AMP <=> Fumarate + AMP (R01083, EC 4.3.2.2). Catalysed by adenylosuccinate lyase: NPRO_00930.
3. AMP <=> ADP. ATP + AMP <=> 2 ADP (R00127, EC 2.7.4.3). Catalysed by adenylate kinase: NPRO_02200.
4. ADP <=> ATP. ATP + NDP <=> ADP + Nucleoside triphosphate (R00331, EC 2.7.4.6). Catalysed by nucleoside-diphosphate kinase: NPRO_08800.

Deoxyribonucleotide biosynthesis, ADP/GDP/CDP/UDP => dATP/dGTP/dCTP/dUTP (module M00053, partly present)
1. ADP => dADP. dADP + Thioredoxin disulfide + H2O <=> Thioredoxin + ADP (R02017, EC 1.17.4.1). Catalysed by ribonucleoside-diphosphate reductase alpha chain: NPRO_01540.
2. dADP <=> dATP. ATP + dADP <=> ADP + dATP (R01137, EC 2.7.4.6). Catalysed by nucleoside-diphosphate kinase: NPRO_08800.
3. New starting compound: GDP => dGDP. dGDP + Thioredoxin disulfide + H2O <=> GDP + Thioredoxin (R02019, EC 1.17.4.1). Catalysed by ribonucleoside-diphosphate reductase alpha chain: NPRO_01540.
4. dGDP <=> dGTP. ATP + dGDP <=> ADP + dGTP (R01857, EC 2.7.4.6). Catalysed by nucleoside-diphosphate kinase: NPRO_08800.
5. New starting compound: CDP => dCDP. dCDP + Thioredoxin disulfide + H2O <=> Thioredoxin + CDP (R02024, EC 1.17.4.1). Catalysed by ribonucleoside-diphosphate reductase alpha chain: NPRO_01540.
6. dCDP <=> dCTP. ATP + dCDP <=> ADP + dCTP (R02326, EC 2.7.4.6). Catalysed by nucleoside-diphosphate kinase: NPRO_08800.
7. New starting compound: UDP <=> dUDP. dUDP + Thioredoxin disulfide + H2O <=> Thioredoxin + UDP (R02018, EC 1.17.4.1). Catalysed by ribonucleoside-diphosphate reductase alpha chain: NPRO_01540.
8. dUDP <=> dUTP. ATP + dUDP <=> ADP + dUTP (R02331, EC 2.7.4.6). Catalysed by nucleoside-diphosphate kinase: NPRO_08800.

Pyrimidine deoxyribonucleotide biosynthesis, UDP => dTTP (module M00938, partly present)
1. UDP <=> dUDP. Reaction R02018 (NPRO_01540), as in step 7 of module M00053.
2. dUDP <=> dUTP. Reaction R02331 (NPRO_08800), as in step 8 of module M00053.
3. dUTP => dUMP. dUTP + H2O <=> dUMP + Diphosphate (R02100, EC 3.6.1.23). Catalysed by dUTP diphosphatase: NPRO_08280.
4. dUMP => dTMP. 5,10-Methylenetetrahydrofolate + dUMP + NADPH + H+ <=> Tetrahydrofolate + dTMP + NADP+ (R06613, EC 2.1.1.148). Catalysed by thymidylate synthase (FAD): NPRO_10220.
5. dTMP => dTDP. ATP + dTMP <=> ADP + dTDP (R02094, EC 2.7.4.9). Catalysed by dTMP kinase: NPRO_09220.
6. dTDP <=> dTTP. ATP + dTDP <=> ADP + dTTP (R02093, EC 2.7.4.6). Catalysed by nucleoside-diphosphate kinase: NPRO_08800.

Further reactions
* IMP => Inosine. IMP + H2O <=> Inosine + Orthophosphate (R01126, EC 3.1.3.5, 3.1.3.-). Catalysed by 5'-nucleotidase: NPRO_09370; 5'/3'-nucleotidase: NPRO_20270; 5'-nucleotidase / UDP-sugar diphosphatase: NPRO_16460; GMP/IMP 5'-nucleotidase: NPRO_09450.
* AMP => Adenosine. AMP + H2O <=> Adenosine + Orthophosphate (R00183, EC 3.1.3.5). Catalysed by 5'-nucleotidase: NPRO_09370; 5'/3'-nucleotidase: NPRO_20270; 5'-nucleotidase / UDP-sugar diphosphatase: NPRO_16460.
* GMP => Guanosine. GMP + H2O <=> Guanosine + Orthophosphate (R01227, EC 3.1.3.5, 3.1.3.-). Catalysed by 5'-nucleotidase: NPRO_09370; 5'/3'-nucleotidase: NPRO_20270; 5'-nucleotidase / UDP-sugar diphosphatase: NPRO_16460; GMP/IMP 5'-nucleotidase: NPRO_09450.
* Adenine <=> AMP. AMP + Diphosphate <=> Adenine + 5-Phospho-alpha-D-ribose 1-diphosphate (R00190, EC 2.4.2.7). Catalysed by adenine phosphoribosyltransferase: NPRO_15170.
* Hypoxanthine => IMP. IMP + Diphosphate <=> Hypoxanthine + 5-Phospho-alpha-D-ribose 1-diphosphate (R01132, EC 2.4.2.8). Catalysed by hypoxanthine phosphoribosyltransferase: NPRO_18000.
* dGTP => Deoxyguanosine. dGTP + H2O <=> Deoxyguanosine + Triphosphate (R01856, EC 3.1.5.1). Catalysed by dGTPase: NPRO_01230.
* dGMP => Deoxyguanosine. dGMP + H2O <=> Deoxyguanosine + Orthophosphate (R01968, EC 3.1.3.5). Catalysed by 5'-nucleotidase: NPRO_09370; 5'/3'-nucleotidase: NPRO_20270; 5'-nucleotidase / UDP-sugar diphosphatase: NPRO_16460.
* Guanine => GMP. GMP + Diphosphate <=> Guanine + 5-Phospho-alpha-D-ribose 1-diphosphate (R01229, EC 2.4.2.8). Catalysed by hypoxanthine phosphoribosyltransferase: NPRO_18000.
* dGMP <=> dGDP. ATP + dGMP <=> ADP + dGDP (R02090, EC 2.7.4.8). Catalysed by guanylate kinase: NPRO_10900.
* Uracil => UMP. UMP + Diphosphate <=> Uracil + 5-Phospho-alpha-D-ribose 1-diphosphate (R00966, EC 2.4.2.9). Catalysed by uracil phosphoribosyltransferase: NPRO_20580; pyrimidine operon attenuation protein / uracil phosphoribosyltransferase: NPRO_07040.
* UMP => Uridine. UMP + H2O <=> Uridine + Orthophosphate (R00963, EC 3.1.3.5). Catalysed by 5'-nucleotidase: NPRO_09370; 5'/3'-nucleotidase: NPRO_20270; 5'-nucleotidase / UDP-sugar diphosphatase: NPRO_16460.
* Uridine <=> Uracil. Uridine + Orthophosphate <=> Uracil + alpha-D-Ribose 1-phosphate (R01876, EC 2.4.2.2). Catalysed by pyrimidine-nucleoside phosphorylase: NPRO_10540.
* CMP => Cytidine. CMP + H2O <=> Cytidine + Orthophosphate (R00511, EC 3.1.3.5). Catalysed by 5'-nucleotidase: NPRO_09370; 5'/3'-nucleotidase: NPRO_20270; 5'-nucleotidase / UDP-sugar diphosphatase: NPRO_16460.
* CMP <=> CDP. ATP + CMP <=> ADP + CDP (R00512, EC 2.7.4.25). Catalysed by CMP/dCMP kinase: NPRO_19140.
* Cytidine => Uridine. Cytidine + H2O <=> Uridine + Ammonia (R01878, EC 3.5.4.5). Catalysed by cytidine deaminase: NPRO_25340.
* Cytidine <=> Cytosine. Cytidine + Orthophosphate <=> Cytosine + alpha-D-Ribose 1-phosphate (R02296, EC 2.4.2.2). Catalysed by pyrimidine-nucleoside phosphorylase: NPRO_10540.
* dCMP => dUMP. dCMP + H2O <=> dUMP + Ammonia (R01663, EC 3.5.4.12). Catalysed by dCMP deaminase: NPRO_01470.
* dUMP => dUDP. ATP + dUMP <=> ADP + dUDP (R02098, EC 2.7.4.9). Catalysed by dTMP kinase: NPRO_09220.
* dUMP => Deoxyuridine. dUMP + H2O <=> Deoxyuridine + Orthophosphate (R02102, EC 3.1.3.5). Catalysed by 5'-nucleotidase: NPRO_09370; 5'/3'-nucleotidase: NPRO_20270; 5'-nucleotidase / UDP-sugar diphosphatase: NPRO_16460.
* Deoxyuridine => dUMP. ATP + Deoxyuridine <=> ADP + dUMP (R02099, EC 2.7.1.21). Catalysed by thymidine kinase: NPRO_02910.
* dCMP => Deoxycytidine. dCMP + H2O <=> Deoxycytidine + Orthophosphate (R01664, EC 3.1.3.5). Catalysed by 5'-nucleotidase: NPRO_09370; 5'/3'-nucleotidase: NPRO_20270; 5'-nucleotidase / UDP-sugar diphosphatase: NPRO_16460.
* dCMP <=> dCDP. ATP + dCMP <=> ADP + dCDP (R01665, EC 2.7.4.25). Catalysed by CMP/dCMP kinase: NPRO_19140.
* Deoxycytidine => Deoxyuridine. Deoxycytidine + H2O <=> Deoxyuridine + Ammonia (R02485, EC 3.5.4.5). Catalysed by cytidine deaminase: NPRO_25340.
* dTMP => Thymidine. dTMP + H2O <=> Thymidine + Orthophosphate (R01569, EC 3.1.3.5). Catalysed by 5'-nucleotidase: NPRO_09370; 5'/3'-nucleotidase: NPRO_20270; 5'-nucleotidase / UDP-sugar diphosphatase: NPRO_16460.
* Thymidine => dTMP. ATP + Thymidine <=> ADP + dTMP (R01567, EC 2.7.1.21). Catalysed by thymidine kinase: NPRO_02910.
* Thymidine <=> Thymine. Thymidine + Orthophosphate <=> Thymine + 2-Deoxy-D-ribose 1-phosphate (R01570, EC 2.4.2.2). Catalysed by pyrimidine-nucleoside phosphorylase: NPRO_10540.
* dTTP => dTMP. dTTP + H2O <=> dTMP + Diphosphate (R11323, EC 3.6.1.-). Catalysed by nucleoside triphosphate pyrophosphatase: NPRO_07520.
* Xanthine => Xanthosine 5'-phosphate. Xanthosine 5'-phosphate + Diphosphate <=> Xanthine + 5-Phospho-alpha-D-ribose 1-diphosphate (R02142, EC 2.4.2.8). Catalysed by hypoxanthine phosphoribosyltransferase: NPRO_18000.
* Xanthosine 5'-phosphate => Xanthosine. Xanthosine 5'-phosphate + H2O <=> Xanthosine + Orthophosphate (R02719, EC 3.1.3.5). Catalysed by 5'-nucleotidase: NPRO_09370; 5'/3'-nucleotidase: NPRO_20270; 5'-nucleotidase / UDP-sugar diphosphatase: NPRO_16460.
* UTP => UMP. UTP + H2O <=> UMP + Diphosphate (R00662, EC 3.6.1.-). Catalysed by nucleoside triphosphate pyrophosphatase: NPRO_07520.
* CTP => CMP. CTP + H2O <=> CMP + Diphosphate (R00515, EC 3.6.1.-). Catalysed by nucleoside triphosphate pyrophosphatase: NPRO_07520.
* XTP => Xanthosine 5'-phosphate. XTP + H2O <=> Xanthosine 5'-phosphate + Diphosphate (R02720, EC 3.6.1.66). Catalysed by XTP/dITP diphosphohydrolase: NPRO_17550.
* dIDP <=> dITP. ATP + dIDP <=> ADP + dITP (R03530, EC 2.7.4.6). Catalysed by nucleoside-diphosphate kinase: NPRO_08800.
* dITP => 2'-Deoxyinosine 5'-phosphate. dITP + H2O <=> 2'-Deoxyinosine 5'-phosphate + Diphosphate (R03531, EC 3.6.1.66). Catalysed by XTP/dITP diphosphohydrolase: NPRO_17550.
* 2'-Deoxyinosine 5'-phosphate => Deoxyinosine. 2'-Deoxyinosine 5'-phosphate + H2O <=> Deoxyinosine + Orthophosphate (R12958, EC 3.1.3.5). Catalysed by 5'-nucleotidase: NPRO_09370; 5'/3'-nucleotidase: NPRO_20270; 5'-nucleotidase / UDP-sugar diphosphatase: NPRO_16460.
* IDP <=> ITP. ATP + IDP <=> ADP + ITP (R00722, EC 2.7.4.6). Catalysed by nucleoside-diphosphate kinase: NPRO_08800.
* dAMP <=> dADP. ATP + dAMP <=> ADP + dADP (R01547, EC 2.7.4.3). Catalysed by adenylate kinase: NPRO_02200.
* dAMP => Deoxyadenosine. dAMP + H2O <=> Deoxyadenosine + Orthophosphate (R02088, EC 3.1.3.5). Catalysed by 5'-nucleotidase: NPRO_09370; 5'/3'-nucleotidase: NPRO_20270; 5'-nucleotidase / UDP-sugar diphosphatase: NPRO_16460.

Modules complete in this genome
* Adenine ribonucleotide biosynthesis, IMP => ADP,ATP (M00049)
* Guanine ribonucleotide biosynthesis, IMP => GDP,GTP (M00050)
* Pyrimidine ribonucleotide biosynthesis, UMP => UDP/UTP,CDP/CTP (M00052)
